One subsystem of AGORA2 Escherichia coli O104 H4 str ON2010, a genome-scale metabolic model of Escherichia coli O104 H4 str ON2010, version 2.01: 29 reactions and 18 genes.

1. oxidoreductase, EC 1.14.13.-
   2-Octaprenyl-3-methyl-6-methoxy-1,4-benzoquinone + NADPH + O2 → H2O + NADP+ + 2-Octaprenyl-3-methyl-5-hydroxy-6-methoxy-1,4-benzoquinone  (cytosol)
   Genes: 1136217.3.663_16.peg

2. 3-demethylubiquinone-9 3-o-methyltransferase, EC 2.1.1.64
   S-Adenosyl-L-methionine + 2-Octaprenyl-3-methyl-5-hydroxy-6-methoxy-1,4-benzoquinone ⇌ S-Adenosyl-L-homocysteine + Ubiquinone-8  (cytosol)
   Genes: 1136217.3.2477_11.peg or 1136217.3.2477_11.peg

3. S-adenosylmethione,2-demthylmenaquinone methyltransferase (menaquinone 7)
   S-Adenosyl-L-homocysteine + Menaquinol 7 + NADP+ → 2-Demethylmenaquinone 7 + S-Adenosyl-L-methionine + NADPH  (cytosol)

4. 1,4-dihydroxy-2-naphthoate polyprenyltransferase, EC 2.5.1.74
   2-Demethylmenaquinone 7 + CO2 + NADH + Diphosphate → 1,4-Dihydroxy-2-naphthoate + all-trans-Heptaprenyl diphosphate + NAD+  (cytosol)

5. 1,4-dihydroxy-2-naphthoate octaprenyltransferase (EC 2.5.1.74)
   1,4-Dihydroxy-2-naphthoate + Phytyl diphosphate ⇌ CO2 + Demethylphylloquinone + H+ + Diphosphate  (cytosol)
   Genes: WP_001307494.1

6. 1,4-dihydroxy-2-naphthoate octaprenyltransferase
   1,4-Dihydroxy-2-naphthoate + all-trans-Octaprenyl diphosphate → 2-Demethylmenaquinone 8 + CO2 + H+ + Diphosphate  (cytosol)
   Genes: 1136217.3.4394.peg

7. S-adenosylmethione:2-demthylmenaquinone methyltransferase (menaquinone 8)
   2-Demethylmenaquinone 8 + S-Adenosyl-L-methionine ⇌ S-Adenosyl-L-homocysteine + H+ + Menaquinone 8  (cytosol)
   Genes: 1136217.3.4294.peg

8. 1,4-dihydroxy-2-naphthoate octaprenyltransferase, EC 2.5.1.74
   1,4-Dihydroxy-2-naphthoate + H+ + all-trans-Octaprenyl diphosphate → 2-Demethylmenaquinol 8 + CO2 + Diphosphate  (cytosol)
   Genes: WP_001307494.1

9. S-adenosylmethione:2-demthylmenaquinole methyltransferase (menaquinone 8), EC 2.1.1.163
   2-Demethylmenaquinol 8 + S-Adenosyl-L-methionine → S-Adenosyl-L-homocysteine + H+ + Menaquinol 8  (cytosol)

10. 3-Dimethylubiquinonol 3-methyltransferase, EC 2.1.1.64
   2-Octaprenyl-3-methyl-5-hydroxy-6-methoxy-1,4-benzoquinol + S-Adenosyl-L-methionine → S-Adenosyl-L-homocysteine + H+ + Ubiquinol-8  (cytosol)

11. 2-octaprenyl-6-hydroxyphenol methylase, EC 2.1.1.222, 2.1.1.64
   2-Octaprenyl-6-hydroxyphenol + S-Adenosyl-L-methionine → 2-Octaprenyl-6-methoxyphenol + S-Adenosyl-L-homocysteine + H+  (cytosol)
   Genes: 1136217.3.2477_11.peg or 1136217.3.2477_11.peg

12. 2-octaprenyl-6-methoxyphenol hydroxylase, EC 1.14.13.-
   2-Octaprenyl-6-methoxyphenol + O2 → 2-Octaprenyl-6-methoxy-1,4-benzoquinone + H2O  (cytosol)
   Genes: 1136217.3.3191.peg

13. 2-octaprenyl-6-methoxyphenol hydroxylase (anaerobic), EC 1.14.13.-
   2-Octaprenyl-6-methoxyphenol + 2 ATP + 3 H2O + NAD+ → 2-Octaprenyl-6-methoxy-1,4-benzoquinol + 2 ADP + 3 H+ + NADH + 2 phosphate  (cytosol)

14. 2-Octaprenyl-6-methoxy-benzoquinol methylase, EC 2.1.1.201
   2-Octaprenyl-6-methoxy-1,4-benzoquinol + S-Adenosyl-L-methionine → 2-Octaprenyl-3-methyl-6-methoxy- 1,4-benzoquinol + S-Adenosyl-L-homocysteine + H+  (cytosol)

15. 2-Octaprenyl-3-methyl-6-methoxy-1,4-benzoquinol hydroxylase (anaerobic), EC 1.14.13.-
   2-Octaprenyl-3-methyl-6-methoxy- 1,4-benzoquinol + 2 ATP + 3 H2O + NAD+ → 2-Octaprenyl-3-methyl-5-hydroxy-6-methoxy-1,4-benzoquinol + 2 ADP + 3 H+ + NADH + 2 phosphate  (cytosol)

16. Chorismate pyruvate lyase, EC 4.1.3.40
   chorismate → 4-hydroxybenzoate + Pyruvate  (cytosol)
   Genes: 1136217.3.4505_1.peg

17. Hydroxybenzoate octaprenyltransferase, EC 2.5.1.39
   4-hydroxybenzoate + all-trans-Octaprenyl diphosphate → 3-Octaprenyl-4-hydroxybenzoate + Diphosphate  (cytosol)
   Genes: 1136217.3.4506_4.peg

18. Octaprenyl-hydroxybenzoate decarboxylase, EC 4.1.1.-
   3-Octaprenyl-4-hydroxybenzoate + H+ → 2-Octaprenylphenol + CO2  (cytosol)
   Genes: 1136217.3.4302_6.peg

19. R04987, EC 1.14.13.-
   2-Octaprenylphenol + H+ + NADPH + O2 → 2-Octaprenyl-6-hydroxyphenol + H2O + NADP+  (cytosol)
   Genes: 1136217.3.3190.peg

20. 2-Octaprenylphenol hydroxylase (anaerobic)
   2-Octaprenylphenol + 2 ATP + 3 H2O + NAD+ → 2-Octaprenyl-6-hydroxyphenol + 2 ADP + 3 H+ + NADH + 2 phosphate  (cytosol)

21. 2 succinyl 6 hydroxy 2 4 cyclohexadiene 1 carboxylate synthase, EC 4.2.99.20, 2.2.1.9
   2-Oxoglutarate + H+ + Isochorismate ⇌ 2-Succinyl-6-hydroxy-2,4-cyclohexadiene-1-carboxylate + CO2 + Pyruvate  (cytosol)

22. O-succinylbenzoate-CoA synthase, EC 4.2.1.-
   2-Succinyl-6-hydroxy-2,4-cyclohexadiene-1-carboxylate → H2O + o-Succinylbenzoate  (cytosol)
   Genes: 1136217.3.2504.peg

23. o-succinylbenzoate-CoA ligase, EC 6.2.1.26
   ATP + CoA + o-Succinylbenzoate → AMP + Diphosphate + O-Succinylbenzoyl-CoA  (cytosol)
   Genes: 1136217.3.2503.peg

24. 1,4-dihydroxy-2-naphthoyl-CoA synthase
   H+ + O-Succinylbenzoyl-CoA → 1,4-Dihydroxy-2-naphthoyl-CoA + H2O  (cytosol)
   Genes: O77_RS0112850

25. 1,4-dihydroxy-2-naphthoyl-CoA hydrolase
   1,4-Dihydroxy-2-naphthoyl-CoA + H2O → CoA + 1,4-Dihydroxy-2-naphthoate + H+  (cytosol)
   Genes: 1136217.3.1807.peg

26. naphthoate synthase, EC 4.1.3.36
   O-Succinylbenzoyl-CoA → CoA + 1,4-Dihydroxy-2-naphthoate  (cytosol)
   Genes: 1136217.3.2505.peg

27. isochorismate synthase, EC 5.4.99.6
   chorismate ⇌ Isochorismate  (cytosol)
   Genes: 1136217.3.2508.peg

28. 2-succinyl-5-enolpyruvyl-6-hydroxy-3-cyclohexene-1-carboxylic-acid synthase, EC 2.2.1.9
   2-Oxoglutarate + H+ + Isochorismate → 2-Succinyl-5-enolpyruvyl-6-hydroxy-3-cyclohexene-1-carboxylate + CO2  (cytosol)
   Genes: 1136217.3.2507.peg

29. 2-succinyl-6-hydroxy-2,4-cyclohexadiene-1-carboxylate synthase, EC 4.2.99.20
   2-Succinyl-5-enolpyruvyl-6-hydroxy-3-cyclohexene-1-carboxylate → 2-Succinyl-6-hydroxy-2,4-cyclohexadiene-1-carboxylate + Pyruvate  (cytosol)
   Genes: 1136217.3.2506.peg

Genes: 1136217.3.663_16.peg, 1136217.3.3191.peg, 1136217.3.4294.peg, 1136217.3.4505_1.peg, WP_001307494.1, 1136217.3.4394.peg, O77_RS0112850, 1136217.3.2477_11.peg, 1136217.3.4506_4.peg, 1136217.3.2508.peg, 1136217.3.1807.peg, 1136217.3.3190.peg, 1136217.3.2505.peg, 1136217.3.4302_6.peg, 1136217.3.2507.peg, 1136217.3.2506.peg, 1136217.3.2503.peg, 1136217.3.2504.peg

Subsystem: Ubiquinone and other terpenoid-quinone biosynthesis